Pathway: Biosynthesis of nucleotide sugars - Cucurbita pepo subsp. pepo (vegetable marrow)
KEGG pathway cpep01250
Organism: Cucurbita pepo subsp. pepo (vegetable marrow) (Eukaryotes > Plants > Eudicots > Cucumber family)
Derived from the reference map by orthology, which does not show that the pathway is active here.
Class: Pathway map

[UDP-GlcNAc biosynthesis, eukaryotes, Fru-6P => UDP-GlcNAc (module M00892, complete in this genome)]
1. D-Fructose 6-phosphate => D-Glucosamine 6-phosphate. L-Glutamine + D-Fructose 6-phosphate <=> L-Glutamate + D-Glucosamine 6-phosphate (R00768, EC 2.6.1.16). Catalysed by glutamine---fructose-6-phosphate transaminase (isomerizing): GFAT (111805776).
2. D-Glucosamine 6-phosphate => N-Acetyl-D-glucosamine 6-phosphate. Acetyl-CoA + D-Glucosamine 6-phosphate <=> CoA + N-Acetyl-D-glucosamine 6-phosphate (R02058, EC 2.3.1.4). Catalysed by glucosamine-phosphate N-acetyltransferase: GNA1 (111789886).
3. N-Acetyl-D-glucosamine 6-phosphate <=> N-Acetyl-alpha-D-glucosamine 1-phosphate (R08193, EC 5.4.2.3). Catalysed by phosphoacetylglucosamine mutase: DRT101 (111779954).
4. N-Acetyl-alpha-D-glucosamine 1-phosphate => UDP-N-acetyl-alpha-D-glucosamine. UTP + N-Acetyl-alpha-D-glucosamine 1-phosphate <=> Diphosphate + UDP-N-acetyl-alpha-D-glucosamine (R00416, EC 2.7.7.23). Catalysed by UDP-N-acetylglucosamine/UDP-N-acetylgalactosamine diphosphorylase: 111781415, 111803805.

[UDP-Glc biosynthesis, Glc => UDP-Glc (module M00549, complete in this genome)]
1. alpha-D-Glucose => alpha-D-Glucose 6-phosphate. ATP + alpha-D-Glucose <=> ADP + alpha-D-Glucose 6-phosphate (R01786, EC 2.7.1.1). Catalysed by hexokinase: 111777790, 111780007, 111780365, 111792250, 111792665, 111794881, HXK3 (111797133), 111798227, HKL3 (111803143), 111805175.
2. alpha-D-Glucose 6-phosphate => D-Glucose 1-phosphate. D-Glucose 1-phosphate <=> alpha-D-Glucose 6-phosphate (R00959, EC 5.4.2.2). Catalysed by phosphoglucomutase: 111795557, 111802614, PGM3 (111808311), 111808702.
3. D-Glucose 1-phosphate => UDP-glucose. UTP + D-Glucose 1-phosphate <=> Diphosphate + UDP-glucose (R00289, EC 2.7.7.64, 2.7.7.9). Catalysed by UTP--glucose-1-phosphate uridylyltransferase: 111788957, 111789895, 111798657; UDP-sugar pyrophosphorylase: USP (111802306).

[UDP-Xyl/L-Ara biosynthesis, UDP-Glc => UDP-Xyl => UDP-L-Ala (module M00997, complete in this genome)]
1. UDP-glucose => UDP-glucuronate. UDP-glucose + H2O + 2 NAD+ <=> UDP-glucuronate + 2 NADH + 2 H+ (R00286, EC 1.1.1.22). Catalysed by UDPglucose 6-dehydrogenase: 111779942, 111788525, 111790914.
2. UDP-glucuronate => UDP-D-xylose. UDP-glucuronate <=> UDP-D-xylose + CO2 (R01384, EC 4.1.1.35). Catalysed by UDP-glucuronate decarboxylase: 111788183, 111788400, 111791007, 111791205, 111798947, 111799801, 111806500, 111809417; UDP-apiose/xylose synthase: 111777602, AXS2 (111795663).
3. UDP-D-xylose <=> UDP-L-arabinose. UDP-L-arabinose <=> UDP-D-xylose (R01473, EC 5.1.3.5). Catalysed by UDP-arabinose 4-epimerase: 111782198, MUR4 (111782540), 111801421.

[UDP-L-Rha biosynthesis, UDP-Glc => UDP-L-Rha (module M01021, complete in this genome)]
1. UDP-glucose => UDP-4-dehydro-6-deoxy-D-glucose. UDP-glucose <=> UDP-4-dehydro-6-deoxy-D-glucose + H2O (R00293, EC 4.2.1.76). Catalysed by UDP-glucose 4,6-dehydratase: 111781216, 111806137, 111809988.
2. UDP-4-dehydro-6-deoxy-D-glucose <=> UDP-4-keto-rhamnose (R08704, EC 1.1.1.-, 5.1.3.-). Catalysed by 3,5-epimerase/4-reductase: 111795697, 111808131.
3. UDP-4-keto-rhamnose => UDP-L-rhamnose. UDP-4-keto-rhamnose + NADPH + H+ <=> UDP-L-rhamnose + NADP+ (R08705, EC 1.1.1.-). Catalysed by 3,5-epimerase/4-reductase: 111795697, 111808131.

[UDP-GlcA biosynthesis, myo-inositol => GlcA => UDP-GlcA (module M00994, complete in this genome)]
1. myo-Inositol => D-Glucuronate. myo-Inositol + Oxygen <=> D-Glucuronate + H2O (R01184, EC 1.13.99.1). Catalysed by inositol oxygenase: 111779729, 111785339, MIOX1 (111790831), 111798978, 111804965, 111804976.
2. D-Glucuronate => D-Glucuronate 1-phosphate. ATP + D-Glucuronate <=> ADP + D-Glucuronate 1-phosphate (R01476, EC 2.7.1.43). Catalysed by glucuronokinase: 111776387, 111808270.
3. D-Glucuronate 1-phosphate => UDP-glucuronate. UTP + D-Glucuronate 1-phosphate <=> Diphosphate + UDP-glucuronate (R01381, EC 2.7.7.64). Catalysed by UDP-sugar pyrophosphorylase: USP.

[GDP-Man biosynthesis, Man => GDP-Man (module M01015, complete in this genome)]
1. D-Mannose => D-Mannose 6-phosphate. ATP + D-Mannose <=> ADP + D-Mannose 6-phosphate (R01326, EC 2.7.1.1). Catalysed by hexokinase: 111777790, 111780007, 111780365, 111792250, 111792665, 111794881, HXK3, 111798227, HKL3, 111805175.
2. D-Mannose 6-phosphate <=> D-Mannose 1-phosphate (R01818, EC 5.4.2.8). Catalysed by phosphomannomutase: PMM (111779242).
3. D-Mannose 1-phosphate => GDP-mannose. GTP + D-Mannose 1-phosphate <=> Diphosphate + GDP-mannose (R00885, EC 2.7.7.13). Catalysed by mannose-1-phosphate guanylyltransferase: 111780153, 111790814, 111793171, 111801665, 111808866.

[UDP-L-Ara biosynthesis, L-Ala => UDP-L-Ala (module M00998, complete in this genome)]
1. L-Arabinose => beta-L-Arabinose 1-phosphate. ATP + L-Arabinose <=> ADP + beta-L-Arabinose 1-phosphate (R01754, EC 2.7.1.46). Catalysed by L-arabinokinase: 111797339, 111810415.
2. beta-L-Arabinose 1-phosphate => UDP-L-arabinose. UTP + beta-L-Arabinose 1-phosphate <=> Diphosphate + UDP-L-arabinose (R03077, EC 2.7.7.64). Catalysed by UDP-sugar pyrophosphorylase: USP.

[GDP-L-Fuc biosynthesis, GDP-Man => GDP-L-Fuc (module M01016, complete in this genome)]
1. GDP-mannose => GDP-4-dehydro-6-deoxy-D-mannose. GDP-mannose <=> GDP-4-dehydro-6-deoxy-D-mannose + H2O (R00888, EC 4.2.1.47). Catalysed by GDPmannose 4,6-dehydratase: 111806941, 111810206.
2. GDP-4-dehydro-6-deoxy-D-mannose => GDP-L-fucose. GDP-L-fucose + NADP+ <=> GDP-4-dehydro-6-deoxy-D-mannose + NADPH + H+ (R05692, EC 1.1.1.271). Catalysed by GDP-L-fucose synthase: 111784881.

[GDP-L-Fuc biosynthesis, L-Fuc => GDP-L-Fuc (module M01001, complete in this genome)]
1. L-Fucose => L-Fucose 1-phosphate. ATP + L-Fucose <=> ADP + L-Fucose 1-phosphate (R03161, EC 2.7.1.52). Catalysed by fucokinase / fucose-1-phosphate guanylyltransferase: FKGP (111800352).
2. L-Fucose 1-phosphate => GDP-L-fucose. GTP + L-Fucose 1-phosphate <=> Diphosphate + GDP-L-fucose (R01951, EC 2.7.7.30). Catalysed by fucokinase / fucose-1-phosphate guanylyltransferase: FKGP.

[CMP-KDO biosynthesis, ribulose-5P => CMP-KDO (module M00063, partly present)]
1. D-Ribulose 5-phosphate => D-Arabinose 5-phosphate. D-Arabinose 5-phosphate <=> D-Ribulose 5-phosphate (R01530, EC 5.3.1.13). Catalysed by arabinose-5-phosphate isomerase: 111794719, 111811871.
2. D-Arabinose 5-phosphate => 3-Deoxy-D-manno-octulosonate 8-phosphate. 3-Deoxy-D-manno-octulosonate 8-phosphate + Orthophosphate <=> Phosphoenolpyruvate + D-Arabinose 5-phosphate + H2O (R03254, EC 2.5.1.55). Catalysed by 2-dehydro-3-deoxyphosphooctonate aldolase (KDO 8-P synthase): 111782462.
3. 3-Deoxy-D-manno-octulosonate 8-phosphate => 3-Deoxy-D-manno-octulosonate. Reaction R03350. No gene is listed for this step.
4. 3-Deoxy-D-manno-octulosonate => CMP-3-deoxy-D-manno-octulosonate. CTP + 3-Deoxy-D-manno-octulosonate <=> Diphosphate + CMP-3-deoxy-D-manno-octulosonate (R03351, EC 2.7.7.38). Catalysed by 3-deoxy-manno-octulosonate cytidylyltransferase (CMP-KDO synthetase): 111799906.

[Further reactions]
D-Fructose 6-phosphate <=> D-Mannose 6-phosphate. D-Mannose 6-phosphate <=> D-Fructose 6-phosphate (R00772, EC 5.3.1.8). Catalysed by mannose-6-phosphate isomerase: 111776514, 111787476, 111789871, 111808100.
N-Acetyl-alpha-D-galactosamine 1-phosphate => UDP-N-acetyl-D-galactosamine. UTP + N-Acetyl-alpha-D-galactosamine 1-phosphate <=> Diphosphate + UDP-N-acetyl-D-galactosamine (R10183, EC 2.7.7.83). Catalysed by UDP-N-acetylglucosamine/UDP-N-acetylgalactosamine diphosphorylase: 111781415, 111803805.
alpha-D-Galactose 1-phosphate => UDP-alpha-D-galactose. UDP-glucose + alpha-D-Galactose 1-phosphate <=> D-Glucose 1-phosphate + UDP-alpha-D-galactose (R00955, EC 2.7.7.12). Catalysed by UDPglucose--hexose-1-phosphate uridylyltransferase: 111790989.
UDP-glucuronate <=> UDP-D-galacturonate (R01385, EC 5.1.3.6). Catalysed by UDP-glucuronate 4-epimerase: 111779040, 111779867, GAE1 (111784877), 111790602, 111793034, 111799249, 111801086, 111806187, GAE5 (111810900), 111811696.
UDP-glucose <=> UDP-alpha-D-galactose (R00291, EC 5.1.3.2). Catalysed by UDP-glucose 4-epimerase: 111783954, 111791224, 111796009, 111808017, 111810689.
D-Glucose 1-phosphate => ADP-glucose. ATP + D-Glucose 1-phosphate <=> Diphosphate + ADP-glucose (R00948, EC 2.7.7.27). Catalysed by glucose-1-phosphate adenylyltransferase: 111777477, 111787929, APL1 (111791312), 111792435, 111795124, 111796690, 111806337, 111811681.
GDP-mannose <=> GDP-L-galactose (R00889, EC 5.1.3.18). Catalysed by GDP-D-mannose 3', 5'-epimerase: 111784760, 111798673, GME (111805991).
GDP-mannose <=> GDP-L-gulose (R07672, EC 5.1.3.18). Catalysed by GDP-D-mannose 3', 5'-epimerase: 111784760, 111798673, GME.
alpha-D-Glucose 6-phosphate <=> D-Fructose 6-phosphate (R13199, EC 5.3.1.9). Catalysed by glucose-6-phosphate isomerase: 111798623, PGI1 (111798636), 111805518.
UDP-glucose => UDP-6-sulfoquinovose. UDP-glucose + Sulfite <=> UDP-6-sulfoquinovose + H2O (R05775, EC 3.13.1.1). Catalysed by UDP-sulfoquinovose synthase: SQD1 (111788170).
UDP-glucuronate => UDP-apiose. UDP-glucuronate <=> UDP-apiose + CO2 (R01386). Catalysed by UDP-apiose/xylose synthase: 111777602, AXS2.
UDP-L-arabinose <=> UDP-L-arabinofuranose (R09009, EC 5.4.99.30). Catalysed by reversibly glycosylated polypeptide / UDP-arabinopyranose mutase: 111779710, 111782519, 111787996, 111789699, 111798968, 111801648, 111805805, RGP5 (111810247).
D-Fructose => D-Fructose 6-phosphate. ATP + D-Fructose <=> ADP + D-Fructose 6-phosphate (R00760, EC 2.7.1.1, 2.7.1.4). Catalysed by hexokinase: 111777790, 111780007, 111780365, 111792250, 111792665, 111794881, HXK3, 111798227, HKL3, 111805175; fructokinase: 111778187, 111790056, 111794565, 111806509, 111808042.
D-Glucosamine => D-Glucosamine 6-phosphate. ATP + D-Glucosamine <=> ADP + D-Glucosamine 6-phosphate (R01961, EC 2.7.1.1). Catalysed by hexokinase: 111777790, 111780007, 111780365, 111792250, 111792665, 111794881, HXK3, 111798227, HKL3, 111805175.
D-Galacturonate => 1-Phospho-alpha-D-galacturonate. ATP + D-Galacturonate <=> ADP + 1-Phospho-alpha-D-galacturonate (R01980, EC 2.7.1.44). Catalysed by galacturonokinase: GALAK (111780314).
N-Acetyl-D-galactosamine => N-Acetyl-alpha-D-galactosamine 1-phosphate. N-Acetyl-D-galactosamine + ATP <=> N-Acetyl-alpha-D-galactosamine 1-phosphate + ADP (R08967, EC 2.7.1.157). Catalysed by N-acetylgalactosamine kinase: 111791010, 111800913.

[Modules complete in this genome]
UDP-Glc biosynthesis, Glc => UDP-Glc (M00549)
UDP-GlcNAc biosynthesis, eukaryotes, Fru-6P => UDP-GlcNAc (M00892)
UDP-L-Ara biosynthesis, L-Ala => UDP-L-Ala (M00998)
GDP-L-Fuc biosynthesis, GDP-Man => GDP-L-Fuc (M01016)
UDP-Xyl/L-Ara biosynthesis, UDP-Glc => UDP-Xyl => UDP-L-Ala (M00997)
UDP-GlcA/GalA biosynthesis, UDP-Glc => UDP-GlcA => UDP-GalA (M00999)
UDP-L-Rha biosynthesis, UDP-Glc => UDP-L-Rha (M01021)
UDP-GlcA biosynthesis, myo-inositol => GlcA => UDP-GlcA (M00994)
UDP-GlcNAc biosynthesis, GlcNAc => UDP-GlcNAc (M01003)
GDP-Man biosynthesis, Man => GDP-Man (M01015)
GDP-L-Fuc biosynthesis, L-Fuc => GDP-L-Fuc (M01001)
GDP-Man biosynthesis, Fru-6P => GDP-Man (M01000)
